One subsystem of SRR22360831_bin.3 (ParkinsonLab/Chicken_microbiome), a genome-scale metabolic model of an organism or community that the file does not name: 3 reactions and 3 genes.
The model file names no subsystems; reactions are grouped by the subsystem or pathway that their identifiers have in BiGG, VMH, KEGG or MetaCyc, so a group may be only a fragment of its pathway.

- Phosphoenolpyruvate + UDP-N-acetylglucosamine → Phosphate + UDP-N-acetylglucosamine enolpyruvate in the cytosol. Phosphoenolpyruvate:UDP-N-acetyl-D-glucosamine 1-carboxyvinyl-transferase (EC 2.5.1.7), encoded by k141_70222_1228_56.
- ATP + 2 D-Alanine → H+ + ADP + Phosphate + Ala-Ala in the cytosol. D-AlanineD-Alanine ligase (ADP-forming) (EC 6.3.2.4), encoded by k141_113180_4322_3297.
- ATP + meso-2,6-Diaminopimelate + UDP-N-acetylmuramoyl-L-alanyl-D-glutamate → H+ + ADP + Phosphate + UDP-N-acetylmuramoyl-L-alanyl-D-gamma-glutamyl-meso-2-6-diaminopimelate in the cytosol. UDP-N-acetylmuramoyl-L-alanyl-D-glutamate:(L)-meso-2,6-diaminoheptanedioate gamma-ligase (ADP-forming) (EC 6.3.2.13), encoded by k141_113180_1979_618.

Subsystem: UDP-N-acetylmuramoyl-pentapeptide biosynthesis I (meso-diaminopimelate containing)